gapseq_com (YunliEricHsieh/IMIC): Reactions with no subsystem (part 2 of 102)
Organism: an organism or community that the file does not name
28846 reactions and 7829 genes.

- MNXM13 + MNXM2328 -> MNXM1 + MNXM2588 in the cytosol_2. MNXR109366_c2_r, encoded by HLX44_RS00445 or HLX44_RS05085 or HLX44_RS04540 or HLX44_RS14085 or HLX44_RS14805 or HLX44_RS16870 or HLX44_RS19465 or HLX44_RS21550 or HLX44_RS22855.
- MNXM1 + MNXM1108206 -> MNXM13 + MNXM144 in the cytosol_2. MNXR96077_c2, encoded by HLX44_RS10295.
- MNXM13 + MNXM740461 -> MNXM1 + MNXM29 + MNXM741253 in the cytosol_2. MNXR144963_c2_r, encoded by HLX44_RS08035 or HLX44_RS15245.
- MNXM1 + MNXM291 -> MNXM13 + MNXM39 in the cytosol_2. MNXR102233_c2, encoded by HLX44_RS01260.
- MNXM13 + MNXM7305 -> 2 MNXM1 + MNXM11393 in the cytosol_2. MNXR136228_c2_r, encoded by HLX44_RS09770.
- 2 MNXM1 + MNXM11393 -> MNXM13 + MNXM7305 in the cytosol_2. MNXR136228_c2, encoded by HLX44_RS07275.
- MNXM13 + MNXM7294 -> 2 MNXM1 + MNXM11359 in the cytosol_2. MNXR136229_c2_r, encoded by HLX44_RS09770.
- 2 MNXM1 + MNXM11359 -> MNXM13 + MNXM7294 in the cytosol_2. MNXR136229_c2, encoded by HLX44_RS07275.
- MNXM13 + MNXM7308 -> 2 MNXM1 + MNXM11399 in the cytosol_2. MNXR136230_c2_r, encoded by HLX44_RS09770.
- 2 MNXM1 + MNXM11399 -> MNXM13 + MNXM7308 in the cytosol_2. MNXR136230_c2, encoded by HLX44_RS07275.
- MNXM13 + MNXM7307 -> 2 MNXM1 + MNXM11397 in the cytosol_2. MNXR136231_c2_r, encoded by HLX44_RS09770.
- 2 MNXM1 + MNXM11397 -> MNXM13 + MNXM7307 in the cytosol_2. MNXR136231_c2, encoded by HLX44_RS07275.
- MNXM13 + MNXM7295 -> 2 MNXM1 + MNXM11361 in the cytosol_2. MNXR136232_c2_r, encoded by HLX44_RS09770.
- 2 MNXM1 + MNXM11361 -> MNXM13 + MNXM7295 in the cytosol_2. MNXR136232_c2, encoded by HLX44_RS07275.
- MNXM13 + MNXM7306 -> 2 MNXM1 + MNXM11395 in the cytosol_2. MNXR136233_c2_r, encoded by HLX44_RS09770.
- 2 MNXM1 + MNXM11395 -> MNXM13 + MNXM7306 in the cytosol_2. MNXR136233_c2, encoded by HLX44_RS07275.
- 2 MNXM1 + MNXM13 + MNXM2328 -> MNXM5657 in the cytosol_2. MNXR112361_c2_r, encoded by HLX44_RS11485.
- MNXM5657 -> 2 MNXM1 + MNXM13 + MNXM2328 in the cytosol_2. MNXR112361_c2, encoded by HLX44_RS10585 or HLX44_RS13630 or HLX44_RS16790.
- MNXM1 + MNXM739527 + MNXM738702 + MNXM735438 -> H2O + MNXM5 + MNXM727822 in the cytosol_2. MNXR140333_c2, encoded by HLX44_RS21290.
- MNXM5 + MNXM39 -> MNXM738702 + MNXM13 in the cytosol_2. MNXR106403_c2, encoded by HLX44_RS08895.
- MNXM738702 + 2 MNXM735438 + 2 MNXM727822 -> MNXM1 + 2 H2O + MNXM5 + 2 MNXM1107903 + 2 MNXM732471 in the cytosol_2. MNXR144493_c2, encoded by HLX44_RS11250.
- 4 H2O + 3 MNXM5 + 2 MNXM1107903 + 2 MNXM732471 -> MNXM1 + 2 MNXM739527 + 3 MNXM738702 + 4 MNXM735438 in the cytosol_2. MNXR191214_c2_r, no gene assigned.
- MNXM1 + MNXM739527 -> MNXM13 + MNXM328 in the cytosol_2. MNXR95940_c2, encoded by HLX44_RS11015 or HLX44_RS11020 or HLX44_RS11385 or HLX44_RS15880.
- H2O + MNXM328 -> MNXM117 + MNXM118 in the cytosol_2. MNXR95554_c2, encoded by HLX44_RS00690 and HLX44_RS00695.
- MNXM3 + MNXM117 + MNXM60 -> MNXM1 + MNXM9 + MNXM40333 + MNXM1122 in the cytosol_2. MNXR105149_c2, encoded by HLX44_RS01310.
- MNXM1 + MNXM3 + MNXM662 -> MNXM40333 + MNXM256 in the cytosol_2. MNXR104907_c2, encoded by HLX44_RS04820.
- MNXM3 + MNXM256 -> MNXM40333 + MNXM1341 in the cytosol_2. MNXR104888_c2, encoded by HLX44_RS04820.
- H2O + MNXM40333 -> 2 MNXM1 + MNXM9 + MNXM728294 in the cytosol_2. MNXR96129_c2, encoded by HLX44_RS15265 or HLX44_RS15380.
- MNXM1 + MNXM256 + MNXM20 -> MNXM13 + MNXM3480 in the cytosol_2. MNXR105310_c2, encoded by HLX44_RS01945 or HLX44_RS01940 or HLX44_RS01940 or HLX44_RS01950 or HLX44_RS04705 or HLX44_RS04710 or HLX44_RS06945 or HLX44_RS06950 or HLX44_RS15970 or HLX44_RS16270 or HLX44_RS16275 or HLX44_RS16280 or HLX44_RS21925.
- MNXM3480 + MNXM1024 -> MNXM256 + MNXM735017 in the cytosol_2. MNXR146793_c2, encoded by HLX44_RS09855 or HLX44_RS10800.
- MNXM1103847 + MNXM256 -> MNXM23 + MNXM1705 in the cytosol_2. MNXR190694_c2, encoded by HLX44_RS21040.
- MNXM1705 + MNXM1024 -> MNXM256 + MNXM730605 in the cytosol_2. MNXR145928_c2, encoded by HLX44_RS06400 or HLX44_RS13935.
- MNXM256 + MNXM186 -> MNXM739946 + MNXM1108350 in the cytosol_2. MNXR110598_c2, encoded by HLX44_RS10380.
- MNXM736417 + MNXM1108350 -> MNXM256 + MNXM460 in the cytosol_2. MNXR110599_c2, encoded by HLX44_RS10380.
- MNXM256 + MNXM733314 -> MNXM1104056 + MNXM1108350 in the cytosol_2. MNXR143595_c2, encoded by HLX44_RS10380.
- MNXM1104056 -> MNXM145 in the cytosol_2. MNXR189850_c2, encoded by HLX44_RS01230.
- MNXM145 -> MNXM186 in the cytosol_2. MNXR104083_c2, encoded by HLX44_RS13865 or HLX44_RS21165 or HLX44_RS21160.
- MNXM736417 + MNXM186 -> MNXM739946 + MNXM460 in the cytosol_2. MNXR106991_c2, encoded by HLX44_RS05750.
- MNXM3 + MNXM460 -> MNXM1 + MNXM40333 + MNXM77 in the cytosol_2. MNXR97361_c2, encoded by HLX44_RS05735 or HLX44_RS08200.
- MNXM1 + MNXM741553 -> MNXM13 + MNXM806 in the cytosol_2. MNXR145476_c2, encoded by HLX44_RS00445 or HLX44_RS05085 or HLX44_RS04540 or HLX44_RS14085 or HLX44_RS16870 or HLX44_RS19465 or HLX44_RS21550 or HLX44_RS22855.
- H2O + MNXM735438 + MNXM806 -> MNXM732620 + MNXM729302 + MNXM518 in the cytosol_2. MNXR104952_c2, encoded by HLX44_RS22850.
- H2O + MNXM8 + MNXM518 -> 2 MNXM1 + MNXM10 + MNXM383 in the cytosol_2. MNXR95744_c2, encoded by HLX44_RS02305 or HLX44_RS09020 or HLX44_RS14230 or HLX44_RS16465.
- MNXM1 + MNXM10 + MNXM735438 + MNXM734122 -> H2O + MNXM8 + MNXM735147 in the cytosol_2. MNXR107459_c2, encoded by HLX44_RS12105.
- MNXM8 + 2 MNXM490899 -> MNXM1 + MNXM10 + MNXM729383 in the cytosol_2. MNXR100097_c2, encoded by HLX44_RS12605.
- MNXM1 + MNXM10 + MNXM821 -> MNXM8 + MNXM6396 in the cytosol_2. MNXR95727_c2, encoded by HLX44_RS12655.
- MNXM8 + MNXM6396 -> MNXM1 + MNXM10 + MNXM821 in the cytosol_2. MNXR95727_c2_r, encoded by HLX44_RS10695.
- MNXM1 + MNXM10 + MNXM1103496 -> MNXM8 + MNXM716 in the cytosol_2. MNXR107871_c2, encoded by HLX44_RS15265 or HLX44_RS15380.
- H2O + MNXM8 -> 2 MNXM1 + MNXM728294 + MNXM355 in the cytosol_2. MNXR145755_c2, encoded by HLX44_RS12665.
- MNXM1 + MNXM696 -> H2O + MNXM13 + MNXM741664 in the cytosol_2. MNXR95958_c2, encoded by HLX44_RS00445 or HLX44_RS05085 or HLX44_RS04540 or HLX44_RS14085 or HLX44_RS16870 or HLX44_RS19465 or HLX44_RS21550 or HLX44_RS22855.
- MNXM20 + MNXM741664 -> MNXM741173 + MNXM730221 in the cytosol_2. MNXR126234_c2, encoded by HLX44_RS00445 or HLX44_RS05085 or HLX44_RS14085 or HLX44_RS16870 or HLX44_RS19465 or HLX44_RS21550 or HLX44_RS22855.
- MNXM741173 + MNXM730221 -> MNXM20 + MNXM741664 in the cytosol_2. MNXR126234_c2_r, encoded by HLX44_RS18530.
- MNXM20 + MNXM1108206 -> MNXM741173 + MNXM46 in the cytosol_2. MNXR192556_c2, encoded by HLX44_RS18320.
- MNXM3 + MNXM46 -> MNXM40333 + MNXM13 + MNXM73 in the cytosol_2. MNXR103099_c2, encoded by HLX44_RS07235 or HLX44_RS16805.
- MNXM40333 + MNXM741334 -> H2O + MNXM735047 + MNXM729079 in the cytosol_2. MNXR146317_c2, encoded by HLX44_RS04150 or HLX44_RS04220 or HLX44_RS09055 or HLX44_RS14605 or HLX44_RS14965 or HLX44_RS19720.
- MNXM1 + MNXM738702 + MNXM729079 -> MNXM5 + MNXM741334 in the cytosol_2. MNXR146530_c2, encoded by HLX44_RS03180 or HLX44_RS19220 or HLX44_RS19445 or HLX44_RS22860.
- MNXM5 + MNXM1107192 -> MNXM738702 + MNXM13 + MNXM23 in the cytosol_2. MNXR101443_c2, encoded by (HLX44_RS14520 and HLX44_RS14515 and HLX44_RS15115) or HLX44_RS10560.
- MNXM3 + MNXM23 + MNXM60 -> MNXM1 + MNXM9 + MNXM40333 + MNXM46 in the cytosol_2. MNXR102391_c2, encoded by HLX44_RS05475 or HLX44_RS15365.
- MNXM1 + MNXM741664 -> MNXM13 + MNXM660 in the cytosol_2. MNXR102650_c2, encoded by HLX44_RS19270.
- H2O + MNXM735438 + MNXM660 -> MNXM732620 + MNXM729302 + MNXM473 in the cytosol_2. MNXR102461_c2, encoded by HLX44_RS01080 or HLX44_RS02420 or HLX44_RS02730 or HLX44_RS03975 or HLX44_RS05070 or HLX44_RS11160 or HLX44_RS11950 or HLX44_RS15125 or HLX44_RS16910 or HLX44_RS17375 or HLX44_RS18550 or HLX44_RS18575.
- H2O + MNXM8 + MNXM473 -> MNXM1 + MNXM10 + MNXM737266 in the cytosol_2. MNXR152947_c2, encoded by HLX44_RS00495 or HLX44_RS18830 or HLX44_RS19970.
- MNXM1 + MNXM10 + MNXM735438 + MNXM733896 -> H2O + MNXM8 + MNXM733546 in the cytosol_2. MNXR107940_c2, encoded by HLX44_RS16330.
- MNXM3 + MNXM8 -> MNXM1 + MNXM40333 + MNXM5 in the cytosol_2. MNXR101882_c2, encoded by HLX44_RS09415 or HLX44_RS15875.
- MNXM1 + MNXM73 + MNXM1104559 -> MNXM23 + MNXM1103428 in the cytosol_2. MNXR189836_c2, encoded by HLX44_RS08270.
- H2O + MNXM1103428 -> MNXM1 + MNXM9 + MNXM1104559 in the cytosol_2. MNXR189684_c2, encoded by HLX44_RS05250.
- MNXM3 + MNXM1104559 -> MNXM40333 + MNXM1103428 in the cytosol_2. MNXR189751_c2, encoded by HLX44_RS13880.
- H2O + MNXM1103428 -> 2 MNXM1 + MNXM11 + MNXM1101868 in the cytosol_2. MNXR188549_c2, encoded by HLX44_RS06105.
- H2O + MNXM1101868 -> MNXM9 + MNXM1103335 in the cytosol_2. MNXR188527_c2, encoded by HLX44_RS09380.
- MNXM9 + MNXM1103335 -> MNXM1103205 + MNXM732487 in the cytosol_2. MNXR132656_c2, encoded by HLX44_RS09870.
- MNXM1103205 + MNXM1993 -> MNXM9 + MNXM6921 in the cytosol_2. MNXR111790_c2, encoded by HLX44_RS21040.
- MNXM3 + MNXM6921 -> MNXM40333 + MNXM6123 in the cytosol_2. MNXR111792_c2, encoded by HLX44_RS21040.
- MNXM40333 + MNXM92861 -> MNXM3 + MNXM56896 in the cytosol_2. MNXR106405_c2_r, encoded by HLX44_RS15045.
- 2 H2O + MNXM3 -> 3 MNXM1 + 2 MNXM9 + MNXM728294 in the cytosol_2. MNXR96128_c2, encoded by HLX44_RS08390.
- MNXM1 + MNXM76 -> MNXM13 + MNXM603 in the cytosol_2. MNXR104990_c2, encoded by HLX44_RS17695.
- H2O + MNXM735438 + MNXM603 -> MNXM732620 + MNXM729302 + MNXM479 in the cytosol_2. MNXR104996_c2, encoded by HLX44_RS06610 or HLX44_RS17120.
- H2O + MNXM8 + MNXM479 -> 2 MNXM1 + MNXM10 + MNXM735208 in the cytosol_2. MNXR95004_c2, encoded by HLX44_RS02015.
- MNXM1 + MNXM10 + MNXM1104649 -> MNXM8 + MNXM1105985 in the cytosol_2. MNXR126204_c2, encoded by HLX44_RS19785.
- MNXM735438 + 2 MNXM1105985 -> 2 H2O + 2 MNXM1104649 in the cytosol_2. MNXR190541_c2, encoded by HLX44_RS00475.
- MNXM1 + H2O + MNXM1104649 -> MNXM10007 in the cytosol_2. MNXR125514_c2, encoded by HLX44_RS01985 or HLX44_RS04535 or HLX44_RS14585.
- MNXM8 + MNXM10007 -> 2 MNXM1 + MNXM10 + MNXM1104585 in the cytosol_2. MNXR124968_c2, encoded by HLX44_RS08690 or HLX44_RS15015 or HLX44_RS15010.
- MNXM1 + MNXM10 + MNXM731472 -> MNXM8 + MNXM1107410 in the cytosol_2. MNXR152340_c2, encoded by HLX44_RS11810 or HLX44_RS16810.
- MNXM3 + MNXM1105732 + MNXM1107410 -> MNXM1 + MNXM9 + MNXM40333 + MNXM732162 in the cytosol_2. MNXR152000_c2, encoded by HLX44_RS08270.
- MNXM1 + MNXM738702 + MNXM732398 -> H2O + MNXM5 + MNXM107 in the cytosol_2. MNXR147056_c2, encoded by HLX44_RS03215.
- 2 MNXM1 + MNXM107 + MNXM5156 -> H2O + MNXM1107903 + MNXM5155 in the cytosol_2. MNXR191216_c2, encoded by HLX44_RS08970.
- 2 MNXM1 + MNXM107 + MNXM734754 -> H2O + MNXM1107903 + MNXM731170 in the cytosol_2. MNXR135075_c2, encoded by HLX44_RS08135 or HLX44_RS14475 or HLX44_RS19385.
- 2 MNXM1 + MNXM107 + MNXM731962 -> H2O + MNXM731953 + MNXM1107903 in the cytosol_2. rxn90093_c2, no gene assigned.
- MNXM741173 + H2O + MNXM5 -> MNXM1 + MNXM738702 + MNXM729302 + MNXM20 in the cytosol_2. MNXR100086_c2, encoded by HLX44_RS00430 or HLX44_RS05865.
- MNXM1 + MNXM738702 + MNXM77 -> MNXM5 + MNXM66 in the cytosol_2. MNXR99877_c2, encoded by HLX44_RS05075.
- H2O + MNXM5 + MNXM770 -> 2 MNXM1 + MNXM738702 + MNXM20 in the cytosol_2. MNXR106443_c2, encoded by HLX44_RS13090.
- 3 MNXM1 + 3 MNXM738702 + MNXM726339 -> 3 H2O + 3 MNXM5 + MNXM124865 in the cytosol_2. MNXR104650_c2, encoded by HLX44_RS14630 or HLX44_RS18790.
- MNXM739517 + MNXM124865 -> MNXM26 + MNXM123 in the cytosol_2. MNXR152924_c2, encoded by HLX44_RS00690 and HLX44_RS00695.
- MNXM1102072 + MNXM123 -> MNXM1 + MNXM738804 + MNXM1102167 in the cytosol_2. MNXR188219_c2, encoded by HLX44_RS01080 or HLX44_RS02420 or HLX44_RS02730 or HLX44_RS03975 or HLX44_RS05070 or HLX44_RS11160 or HLX44_RS11950 or HLX44_RS15125 or HLX44_RS16910 or HLX44_RS17375 or HLX44_RS18550 or HLX44_RS18575.
- H2O + MNXM1102167 -> MNXM168 + MNXM731818 in the cytosol_2. MNXR152916_c2, encoded by HLX44_RS17875.
- MNXM1 + H2O + MNXM168 -> MNXM729302 + MNXM732487 in the cytosol_2. MNXR152871_c2, encoded by HLX44_RS10335.
- MNXM3 + MNXM729302 + MNXM1103300 -> 2 MNXM1 + MNXM11 + MNXM728294 + MNXM8 in the cytosol_2. MNXR188487_c2, encoded by (HLX44_RS08570 or HLX44_RS08285 or HLX44_RS11085 or HLX44_RS13860 or HLX44_RS14100 or HLX44_RS16880) and HLX44_RS17055.
- MNXM11 + MNXM1104702 -> MNXM1101474 + MNXM1106068 in the cytosol_2. MNXR152166_c2_r, encoded by HLX44_RS12680.
- MNXM1101474 + MNXM729920 -> MNXM11 + MNXM1104529 in the cytosol_2. MNXR146658_c2, encoded by HLX44_RS01610.
- H2O + MNXM1104529 -> MNXM1102128 + MNXM1105881 in the cytosol_2. MNXR189886_c2, encoded by HLX44_RS03950.
- MNXM1102128 + MNXM741334 -> H2O + MNXM572 + MNXM729079 in the cytosol_2. MNXR146335_c2, encoded by HLX44_RS01810.
- MNXM3 + MNXM572 -> MNXM40333 + MNXM452 in the cytosol_2. MNXR101938_c2, encoded by HLX44_RS10295.
- 2 MNXM1 + MNXM40333 + MNXM138 -> MNXM3 + MNXM13 + MNXM729302 in the cytosol_2. MNXR153145_c2_r, encoded by HLX44_RS00445 or HLX44_RS05085 or HLX44_RS04540 or HLX44_RS14085 or HLX44_RS14805 or HLX44_RS16870 or HLX44_RS19465 or HLX44_RS21550 or HLX44_RS22855.
- H2O + MNXM3 -> MNXM1 + MNXM9 + MNXM40333 in the cytosol_2. MNXR153054_c2, encoded by HLX44_RS08935.
- 2 MNXM1 + H2O + MNXM802 -> MNXM13 + MNXM729302 + MNXM144 in the cytosol_2. MNXR96347_c2, encoded by HLX44_RS00800 and (HLX44_RS02480 or HLX44_RS10640 or HLX44_RS18100 or HLX44_RS19940).
- MNXM20 + MNXM144 -> MNXM741173 + MNXM244 in the cytosol_2. MNXR95862_c2, encoded by HLX44_RS00845.
- MNXM727276 + MNXM8 + MNXM244 -> MNXM1104266 + MNXM10 + MNXM13 in the cytosol_2. MNXR188441_c2, encoded by HLX44_RS15265 or HLX44_RS15380.
- 2 MNXM1 + 2 MNXM10 + MNXM735438 + MNXM1182 -> H2O + 2 MNXM8 + MNXM732203 in the cytosol_2. MNXR108578_c2, encoded by HLX44_RS00445 or HLX44_RS05085 or HLX44_RS04540 or HLX44_RS14085 or HLX44_RS14805 or HLX44_RS16870 or HLX44_RS19465 or HLX44_RS21550 or HLX44_RS22855.
- MNXM738702 + MNXM8 -> MNXM5 + MNXM10 in the cytosol_2. MNXR101898_c2, encoded by HLX44_RS08935.
- MNXM1 + MNXM10 + MNXM1137652 -> H2O + MNXM8 + MNXM480 in the cytosol_2. MNXR134417_c2, encoded by HLX44_RS14095.
- MNXM1 + MNXM741173 + H2O + MNXM480 -> MNXM20 + MNXM644 in the cytosol_2. MNXR97144_c2_r, no gene assigned.
- MNXM20 + MNXM741175 -> MNXM741173 + MNXM1093051 in the cytosol_2. MNXR102220_c2, encoded by HLX44_RS14805 or HLX44_RS19465.
- H2O + MNXM8 + MNXM1093051 -> 2 MNXM1 + MNXM741173 + MNXM10 in the cytosol_2. MNXR103352_c2, encoded by HLX44_RS09070.
- 2 MNXM1 + MNXM10 + MNXM733010 -> H2O + MNXM8 + MNXM2687 in the cytosol_2. MNXR95015_c2, encoded by HLX44_RS18080.
- H2O + MNXM8 + MNXM2687 -> 2 MNXM1 + MNXM10 + MNXM733010 in the cytosol_2. MNXR95015_c2_r, encoded by HLX44_RS00405.
- MNXM10 + MNXM735438 + MNXM1094294 -> H2O + MNXM8 + MNXM736072 in the cytosol_2. MNXR134584_c2, encoded by HLX44_RS00445 or HLX44_RS05085 or HLX44_RS04540 or HLX44_RS16870 or HLX44_RS19465 or HLX44_RS21550 or HLX44_RS22855.
- H2O + MNXM8 + MNXM310 -> 2 MNXM1 + MNXM10 + MNXM23 in the cytosol_2. MNXR106430_c2, encoded by HLX44_RS08405 or HLX44_RS08470 or HLX44_RS14635.
- MNXM1 + MNXM10 + MNXM1105939 -> MNXM8 + MNXM1104364 in the cytosol_2. MNXR100555_c2, encoded by HLX44_RS10380.
- MNXM1 + MNXM1104364 -> H2O + MNXM1108440 in the cytosol_2. MNXR152451_c2_r, encoded by HLX44_RS00445 or HLX44_RS14085 or HLX44_RS21550 or HLX44_RS22855.
- H2O + MNXM1108440 -> MNXM1 + MNXM1104364 in the cytosol_2. MNXR152451_c2, encoded by HLX44_RS10380.
- MNXM1 + MNXM1107904 -> MNXM13 + MNXM1106156 in the cytosol_2. MNXR191992_c2, encoded by HLX44_RS03940.
- MNXM3 + MNXM60 + MNXM1106156 -> MNXM1 + MNXM9 + MNXM40333 + MNXM1107904 in the cytosol_2. MNXR188686_c2, encoded by HLX44_RS05935 or HLX44_RS10690.
- MNXM23 + MNXM1107904 -> MNXM46 + MNXM1106156 in the cytosol_2. MNXR106756_c2, encoded by HLX44_RS10295.
- MNXM1106156 + MNXM1104082 -> MNXM727276 + MNXM1104105 in the cytosol_2. MNXR146395_c2, encoded by HLX44_RS15160 and HLX44_RS15155.
- MNXM727276 + MNXM1104105 -> MNXM1106156 + MNXM1104082 in the cytosol_2. MNXR146395_c2_r, no gene assigned.
- MNXM1106156 + MNXM1104495 -> MNXM727276 + MNXM726584 in the cytosol_2. MNXR189183_c2, encoded by HLX44_RS13740.
- MNXM727276 + MNXM726584 -> MNXM1106156 + MNXM1104495 in the cytosol_2. MNXR189183_c2_r, encoded by HLX44_RS17250.
- MNXM1106156 + MNXM1103837 -> MNXM727276 + MNXM1104147 in the cytosol_2. MNXR188833_c2, encoded by HLX44_RS03490 or HLX44_RS03485 or HLX44_RS10335.
- MNXM727276 + MNXM1104147 -> MNXM1106156 + MNXM726654 in the cytosol_2. MNXR134477_c2, encoded by ((HLX44_RS00445 or HLX44_RS01270 or HLX44_RS02065 or HLX44_RS01945 or HLX44_RS01940 or HLX44_RS01940 or HLX44_RS01950 or HLX44_RS03615 or HLX44_RS03490 or HLX44_RS03485 or HLX44_RS02660 or HLX44_RS02730 or HLX44_RS02735 or HLX44_RS03115 or HLX44_RS03090 or HLX44_RS04715 or HLX44_RS05085 or HLX44_RS05320 or HLX44_RS04355 or HLX44_RS04540 or HLX44_RS04705 or HLX44_RS04705 or HLX44_RS04710 or HLX44_RS04710 or HLX44_RS06400 or HLX44_RS06110 or HLX44_RS05550 or HLX44_RS05895 or HLX44_RS07445 or HLX44_RS06945 or HLX44_RS06950 or HLX44_RS08935 or HLX44_RS08660 or HLX44_RS08655 or HLX44_RS08610 or HLX44_RS08420 or HLX44_RS09680 or HLX44_RS09685 or HLX44_RS09695 or HLX44_RS09720 or HLX44_RS09710 or HLX44_RS10585 or HLX44_RS10335 or HLX44_RS10215 or HLX44_RS10420 or HLX44_RS11580 or HLX44_RS11810 or HLX44_RS13630 or HLX44_RS13920 or HLX44_RS14085 or HLX44_RS14600 or HLX44_RS14470 or HLX44_RS15130 or HLX44_RS15625 or HLX44_RS16270 or HLX44_RS16270 or HLX44_RS16275 or HLX44_RS16275 or HLX44_RS16280 or HLX44_RS16310 or HLX44_RS16315 or HLX44_RS16870 or HLX44_RS16725 or HLX44_RS16790 or HLX44_RS17015 or HLX44_RS18380 or HLX44_RS18195 or HLX44_RS19465 or HLX44_RS19730 or HLX44_RS20545 or HLX44_RS21550 or HLX44_RS21890 or HLX44_RS21920 or HLX44_RS21925 or HLX44_RS21965 or HLX44_RS22855) and (HLX44_RS01940 or HLX44_RS01950 or HLX44_RS01950 or HLX44_RS01950 or HLX44_RS15970) and HLX44_RS04660 and (HLX44_RS08690 or HLX44_RS15015 or HLX44_RS15010) and HLX44_RS09360 and (HLX44_RS11060 or HLX44_RS16585 or HLX44_RS16355) and HLX44_RS14985 and HLX44_RS15980 and HLX44_RS21205 and HLX44_RS21200) or HLX44_RS06985.
- MNXM46 + MNXM1106156 -> MNXM23 + MNXM1107904 in the cytosol_2. MNXR106756_c2_r, encoded by HLX44_RS01680 or HLX44_RS11840.
- MNXM1107904 -> MNXM738783 in the cytosol_2. MNXR101657_c2_r, encoded by HLX44_RS12195 or HLX44_RS14625.
- MNXM738783 -> MNXM1104774 in the cytosol_2. MNXR188435_c2, encoded by HLX44_RS08610 or HLX44_RS10330 or HLX44_RS18195.
- MNXM1104774 + MNXM353 -> MNXM727276 + MNXM820 in the cytosol_2. MNXR188241_c2, encoded by HLX44_RS06110.
- MNXM727276 + MNXM8 + MNXM75 -> MNXM1 + MNXM1104266 + MNXM10 in the cytosol_2. MNXR190509_c2, encoded by ((HLX44_RS03840 or HLX44_RS07995) and (HLX44_RS03835 or HLX44_RS07990) and HLX44_RS09370 and HLX44_RS13590 and (HLX44_RS17040 or HLX44_RS19365) and HLX44_RS21200) or HLX44_RS04015 or HLX44_RS08890.
- MNXM1 + MNXM10 + MNXM5666 -> H2O + MNXM8 + MNXM3152 in the cytosol_2. MNXR110813_c2, encoded by HLX44_RS05140 or HLX44_RS07940.
- MNXM1104890 + MNXM3152 -> MNXM1102128 + MNXM13157 in the cytosol_2. MNXR110814_c2, no gene assigned.
- MNXM40333 + MNXM1102128 -> MNXM1 + MNXM3 + MNXM1104823 in the cytosol_2. MNXR188974_c2_r, encoded by HLX44_RS09705 or HLX44_RS15730.
- MNXM1 + MNXM1103557 -> MNXM13 + MNXM1104823 in the cytosol_2. MNXR188594_c2, encoded by HLX44_RS03490 or HLX44_RS03485 or HLX44_RS10335.
- MNXM1 + MNXM1105740 -> MNXM13 + MNXM159 in the cytosol_2. MNXR192572_c2, encoded by HLX44_RS09930.
- MNXM727276 + MNXM159 -> MNXM39 + MNXM1106156 in the cytosol_2. MNXR188559_c2, encoded by HLX44_RS10380.
- MNXM3 + MNXM39 + MNXM1103936 -> MNXM9 + MNXM40333 + MNXM1102376 in the cytosol_2. MNXR191099_c2, encoded by HLX44_RS10295.
- H2O + MNXM1102376 -> MNXM1 + MNXM39 + MNXM1103936 in the cytosol_2. MNXR191095_c2, encoded by HLX44_RS10295.
- MNXM8 + MNXM1103936 -> MNXM1 + MNXM10 + MNXM281 in the cytosol_2. MNXR190916_c2, encoded by HLX44_RS10295.
- MNXM1 + MNXM10 + MNXM1102150 -> MNXM8 + MNXM1104393 in the cytosol_2. MNXR145716_c2, encoded by HLX44_RS20545.
- MNXM123 + MNXM1104393 -> MNXM738804 + MNXM1103936 in the cytosol_2. MNXR145582_c2, encoded by HLX44_RS08405 or HLX44_RS08470 or HLX44_RS19720.
- MNXM5 + MNXM1103936 -> MNXM1 + MNXM738702 + MNXM281 in the cytosol_2. MNXR190914_c2, encoded by HLX44_RS07975.
- MNXM1 + MNXM738702 + MNXM1108073 -> MNXM739946 + MNXM9 + MNXM5 in the cytosol_2. MNXR191945_c2, encoded by HLX44_RS13575.
- MNXM5 + MNXM727276 + MNXM244 -> MNXM1104266 + MNXM738702 + MNXM13 in the cytosol_2. MNXR106650_c2, encoded by HLX44_RS01260.
- MNXM1104266 + MNXM1277 -> MNXM727276 + MNXM730605 in the cytosol_2. MNXR189782_c2, encoded by HLX44_RS09855 or HLX44_RS10800.
- MNXM727276 + MNXM1103443 -> MNXM1 + MNXM1104266 + MNXM728294 in the cytosol_2. MNXR189030_c2, encoded by HLX44_RS00445 or HLX44_RS05085 or HLX44_RS04540 or HLX44_RS14085 or HLX44_RS14805 or HLX44_RS16870 or HLX44_RS19465 or HLX44_RS21550 or HLX44_RS22855.
- MNXM1104266 + MNXM1093479 -> MNXM727276 + MNXM1104685 in the cytosol_2. MNXR190501_c2, encoded by HLX44_RS13920 or HLX44_RS19170.
- MNXM727276 + MNXM1104685 -> MNXM1104266 + MNXM1093479 in the cytosol_2. MNXR190501_c2_r, encoded by HLX44_RS15160 and HLX44_RS15155.
- MNXM1 + MNXM1105937 + MNXM1093479 -> MNXM1105762 + MNXM1106007 in the cytosol_2. MNXR192397_c2, encoded by HLX44_RS22450.
- MNXM1105762 + MNXM1104270 -> MNXM1 + MNXM1105937 + MNXM1104300 in the cytosol_2. MNXR192395_c2, encoded by HLX44_RS15145.
- 4 MNXM1 + MNXM3 + MNXM60 + MNXM1104300 -> MNXM9 + MNXM40333 + MNXM1104259 in the cytosol_2. MNXR150454_c2, encoded by HLX44_RS17780.
- MNXM40333 + MNXM1101474 -> MNXM3 + MNXM1102128 in the cytosol_2. MNXR188501_c2_r, encoded by HLX44_RS15145.
- MNXM1102128 + MNXM1104134 -> MNXM1104890 + MNXM734122 in the cytosol_2. MNXR188966_c2_r, encoded by HLX44_RS12655.
- MNXM1104890 + MNXM734122 -> MNXM1102128 + MNXM1104134 in the cytosol_2. MNXR188966_c2, encoded by HLX44_RS07700 and HLX44_RS07705.
- MNXM1102128 + MNXM1103774 -> MNXM1104890 + MNXM730462 in the cytosol_2. MNXR188968_c2_r, encoded by HLX44_RS05975 or HLX44_RS13895 or HLX44_RS19510.
- 2 MNXM1 + 2 MNXM1104890 + MNXM737082 -> 2 MNXM1102128 + MNXM1104084 in the cytosol_2. MNXR146698_c2, encoded by HLX44_RS00825.
- MNXM1102128 + MNXM1104136 -> MNXM1104890 + MNXM1103903 in the cytosol_2. MNXR146701_c2_r, encoded by HLX44_RS00495 or HLX44_RS18830 or HLX44_RS19970.
- MNXM5 + MNXM1103903 -> MNXM1 + MNXM738702 + MNXM730402 in the cytosol_2. MNXR145250_c2, encoded by HLX44_RS07980 and HLX44_RS07985.
- MNXM1 + MNXM73 + MNXM735047 -> MNXM23 + MNXM286 in the cytosol_2. MNXR97145_c2, encoded by HLX44_RS17875.
- MNXM737787 + MNXM23 -> MNXM1105732 + MNXM392 in the cytosol_2. MNXR104504_c2, encoded by HLX44_RS10335.
- MNXM69 + MNXM1105732 -> MNXM23 + MNXM29 in the cytosol_2. MNXR95618_c2, encoded by HLX44_RS01560.
- MNXM23 + MNXM199 -> MNXM1105732 + MNXM732866 in the cytosol_2. MNXR105217_c2, encoded by HLX44_RS10325.
- H2O + MNXM8 + MNXM1105732 -> MNXM1 + MNXM10 + MNXM23 + MNXM729302 in the cytosol_2. MNXR154530_c2, encoded by HLX44_RS01285.
- MNXM1 + MNXM10 + MNXM1168 -> H2O + MNXM8 + MNXM606 in the cytosol_2. MNXR101448_c2, encoded by HLX44_RS08275 and HLX44_RS08280 and (HLX44_RS14630 or HLX44_RS18790).
- MNXM1 + MNXM738702 + MNXM606 -> H2O + MNXM5 + MNXM83 in the cytosol_2. MNXR100810_c2, encoded by HLX44_RS01270.
- 2 H2O + MNXM5 + MNXM1105060 -> MNXM1 + MNXM741173 + MNXM738702 in the cytosol_2. MNXR106651_c2, encoded by HLX44_RS07700 and HLX44_RS07705.
- 2 MNXM1 + H2O + MNXM1243 -> MNXM13 + MNXM729302 + MNXM118 in the cytosol_2. MNXR96800_c2, encoded by HLX44_RS06405 or HLX44_RS13920 or HLX44_RS13925 or HLX44_RS14795 or HLX44_RS14600.
- MNXM20 + MNXM118 -> MNXM741173 + MNXM422 in the cytosol_2. MNXR103337_c2, encoded by HLX44_RS06400 and HLX44_RS13935.
- H2O + MNXM5 + MNXM422 -> 2 MNXM1 + MNXM738702 + MNXM192 in the cytosol_2. MNXR94991_c2, encoded by HLX44_RS17700.
- MNXM20 + MNXM192 -> MNXM741173 + MNXM172 in the cytosol_2. MNXR95186_c2, encoded by HLX44_RS07895.
- H2O + MNXM8 + MNXM172 -> 2 MNXM1 + MNXM10 + MNXM25 in the cytosol_2. MNXR104540_c2, encoded by HLX44_RS14610 or HLX44_RS17055 or HLX44_RS18975.
- MNXM1 + MNXM10 + MNXM728706 -> MNXM8 + MNXM728734 in the cytosol_2. MNXR148726_c2, encoded by HLX44_RS04150 or HLX44_RS04220 or HLX44_RS09055 or HLX44_RS14605 or HLX44_RS14965 or HLX44_RS15980 or HLX44_RS19720 or HLX44_RS15835.
- MNXM1 + MNXM728734 + MNXM731940 -> MNXM13 + MNXM728607 + MNXM740696 in the cytosol_2. MNXR149053_c2, encoded by HLX44_RS04150 or HLX44_RS04220 or HLX44_RS09055 or HLX44_RS14605 or HLX44_RS14965 or HLX44_RS15980 or HLX44_RS19720 or HLX44_RS07795.
- MNXM1 + MNXM738702 + MNXM728607 -> MNXM5 + MNXM733050 in the cytosol_2. MNXR152676_c2_r, encoded by HLX44_RS06670 or HLX44_RS06280 or HLX44_RS10860 or HLX44_RS16605 or HLX44_RS17515 or HLX44_RS19360 or HLX44_RS20560 or HLX44_RS21635.
- H2O + MNXM5 + MNXM75 -> 2 MNXM1 + MNXM738702 + MNXM26 in the cytosol_2. MNXR95750_c2, encoded by HLX44_RS14805 or HLX44_RS19465.
- MNXM1 + MNXM1107769 -> MNXM13 + MNXM635 in the cytosol_2. MNXR100581_c2, encoded by HLX44_RS16985.
- MNXM1 + MNXM738702 + MNXM1102150 -> MNXM5 + MNXM1104393 in the cytosol_2. MNXR145718_c2, no gene assigned.
- H2O + MNXM5 + MNXM172 -> 2 MNXM1 + MNXM738702 + MNXM25 in the cytosol_2. MNXR104541_c2, encoded by HLX44_RS10715 or HLX44_RS17585 or HLX44_RS17875 or HLX44_RS18535.
- 2 MNXM1 + MNXM738702 + MNXM1105060 -> MNXM5 + MNXM114 in the cytosol_2. MNXR102302_c2, encoded by HLX44_RS00445 or HLX44_RS05085 or HLX44_RS04540 or HLX44_RS14085 or HLX44_RS14805 or HLX44_RS16870 or HLX44_RS19465 or HLX44_RS21550 or HLX44_RS22855.
- MNXM114 + MNXM232 -> MNXM1 + MNXM1105060 + MNXM191 in the cytosol_2. MNXR137689_c2, encoded by HLX44_RS11835.
- 2 H2O + MNXM8 + MNXM1105060 -> MNXM1 + MNXM741173 + MNXM10 in the cytosol_2. MNXR102301_c2, encoded by HLX44_RS08265.
- MNXM1 + MNXM10 + MNXM728724 -> MNXM8 + MNXM728548 in the cytosol_2. MNXR149084_c2, encoded by HLX44_RS04150 or HLX44_RS04220 or HLX44_RS09055 or HLX44_RS14605 or HLX44_RS14965 or HLX44_RS15980 or HLX44_RS19720 or HLX44_RS07790.
- MNXM1 + MNXM728548 + MNXM731940 -> MNXM13 + MNXM728603 + MNXM740696 in the cytosol_2. MNXR149091_c2, encoded by HLX44_RS04150 or HLX44_RS04220 or HLX44_RS09055 or HLX44_RS14605 or HLX44_RS14965 or HLX44_RS15980 or HLX44_RS19720 or HLX44_RS03590 or HLX44_RS20205.
- MNXM1 + MNXM738702 + MNXM728603 -> MNXM5 + MNXM733097 in the cytosol_2. MNXR152666_c2_r, encoded by HLX44_RS13015 or HLX44_RS17515.
- H2O + MNXM5 + MNXM735171 -> MNXM1 + MNXM1106164 + MNXM738702 + MNXM20 in the cytosol_2. MNXR188818_c2, encoded by HLX44_RS08270.
- MNXM3 + MNXM1106164 + MNXM741612 -> MNXM1 + MNXM9 + MNXM40333 + MNXM739165 in the cytosol_2. MNXR146630_c2, encoded by HLX44_RS13495.
- MNXM1 + MNXM738702 + MNXM1104633 -> MNXM5 + MNXM1106160 in the cytosol_2. MNXR152845_c2, encoded by HLX44_RS15625.
- H2O + MNXM1106160 -> MNXM1 + MNXM108 + MNXM727276 in the cytosol_2. MNXR190986_c2, encoded by HLX44_RS15625.
- MNXM3 + MNXM108 + MNXM727276 -> MNXM1 + MNXM11 + MNXM728294 + MNXM1106160 in the cytosol_2. MNXR191008_c2, encoded by HLX44_RS08470 or HLX44_RS14635.
- MNXM1 + MNXM1105937 + MNXM1106160 -> MNXM1105762 + MNXM1104633 in the cytosol_2. MNXR192393_c2, encoded by HLX44_RS00445 or HLX44_RS05085 or HLX44_RS04540 or HLX44_RS14085 or HLX44_RS16870 or HLX44_RS21550 or HLX44_RS22855.
- H2O + MNXM1104633 -> MNXM1106166 in the cytosol_2. MNXR192055_c2_r, no gene assigned.
- MNXM8 + MNXM1106166 -> MNXM1 + MNXM10 + MNXM1104713 in the cytosol_2. MNXR192518_c2, encoded by HLX44_RS06405 or HLX44_RS13920 or HLX44_RS13925 or HLX44_RS14795 or HLX44_RS14600.
- MNXM1 + MNXM10 + MNXM728708 -> MNXM8 + MNXM726235 in the cytosol_2. MNXR148945_c2, encoded by HLX44_RS04150 or HLX44_RS04220 or HLX44_RS09055 or HLX44_RS14605 or HLX44_RS14965 or HLX44_RS15980 or HLX44_RS19720 or HLX44_RS07790.
- MNXM1 + MNXM726235 + MNXM731940 -> MNXM13 + MNXM728615 + MNXM740696 in the cytosol_2. MNXR148953_c2, encoded by HLX44_RS04150 or HLX44_RS04220 or HLX44_RS09055 or HLX44_RS14605 or HLX44_RS14965 or HLX44_RS15980 or HLX44_RS19720 or HLX44_RS03590 or HLX44_RS20205.
- MNXM1 + MNXM738702 + MNXM728615 -> MNXM5 + MNXM728567 in the cytosol_2. MNXR152663_c2_r, encoded by HLX44_RS11390 or HLX44_RS20590.
- MNXM5 + MNXM727276 + MNXM244 -> MNXM1 + MNXM738702 + MNXM1106093 in the cytosol_2. MNXR106663_c2, encoded by HLX44_RS08270.
- MNXM1106093 + MNXM740696 -> MNXM727276 + MNXM731940 in the cytosol_2. MNXR145557_c2, encoded by HLX44_RS02510 or HLX44_RS06045 or HLX44_RS07550 or HLX44_RS07920.
- MNXM3 + MNXM727276 + MNXM25 -> MNXM9 + MNXM40333 + MNXM1104774 in the cytosol_2. MNXR188878_c2, encoded by HLX44_RS08265.
- MNXM1104774 + MNXM731593 -> MNXM25 + MNXM1104235 in the cytosol_2. MNXR107306_c2, encoded by HLX44_RS18430.
- MNXM1104235 -> MNXM1104266 + MNXM729595 in the cytosol_2. MNXR145225_c2, encoded by HLX44_RS10420.
- MNXM1 + MNXM1104266 + MNXM733969 -> MNXM26 + MNXM725881 in the cytosol_2. MNXR108502_c2, encoded by HLX44_RS10945.
- MNXM3 + MNXM26 -> MNXM40333 + MNXM280 in the cytosol_2. MNXR95269_c2, no gene assigned.
- MNXM40333 + MNXM280 -> MNXM3 + MNXM26 in the cytosol_2. MNXR95269_c2_r, encoded by HLX44_RS11485.
- MNXM3 + MNXM26 -> MNXM11 + MNXM1103443 in the cytosol_2. MNXR189032_c2, encoded by HLX44_RS12570.
- MNXM11 + MNXM1104529 -> MNXM1101474 + MNXM729920 in the cytosol_2. MNXR146658_c2_r, encoded by HLX44_RS06615.
- MNXM1101474 + MNXM1106067 -> MNXM11 + MNXM1104754 in the cytosol_2. MNXR144933_c2, encoded by HLX44_RS06860.
- MNXM1104754 + MNXM738571 -> MNXM1102128 + MNXM741363 in the cytosol_2. MNXR147757_c2, encoded by HLX44_RS02040 or HLX44_RS04635 or HLX44_RS11395 or HLX44_RS11525.
- MNXM1102128 + MNXM1104601 -> MNXM1104890 + MNXM733896 in the cytosol_2. MNXR146703_c2_r, encoded by HLX44_RS01205.
- MNXM1104890 + MNXM730462 -> MNXM1102128 + MNXM1103774 in the cytosol_2. MNXR188968_c2, encoded by ((HLX44_RS00445 or HLX44_RS01270 or HLX44_RS02065 or HLX44_RS01945 or HLX44_RS01940 or HLX44_RS01940 or HLX44_RS01950 or HLX44_RS03615 or HLX44_RS03490 or HLX44_RS03485 or HLX44_RS02660 or HLX44_RS02730 or HLX44_RS02735 or HLX44_RS03115 or HLX44_RS03090 or HLX44_RS04715 or HLX44_RS05085 or HLX44_RS05320 or HLX44_RS04355 or HLX44_RS04540 or HLX44_RS04705 or HLX44_RS04705 or HLX44_RS04710 or HLX44_RS04710 or HLX44_RS06400 or HLX44_RS06110 or HLX44_RS05550 or HLX44_RS05895 or HLX44_RS07445 or HLX44_RS06945 or HLX44_RS06950 or HLX44_RS08935 or HLX44_RS08660 or HLX44_RS08655 or HLX44_RS08610 or HLX44_RS08420 or HLX44_RS09680 or HLX44_RS09685 or HLX44_RS09695 or HLX44_RS09720 or HLX44_RS09710 or HLX44_RS10585 or HLX44_RS10335 or HLX44_RS10215 or HLX44_RS10420 or HLX44_RS11580 or HLX44_RS11810 or HLX44_RS13630 or HLX44_RS13920 or HLX44_RS14085 or HLX44_RS14600 or HLX44_RS14470 or HLX44_RS15130 or HLX44_RS15625 or HLX44_RS16270 or HLX44_RS16270 or HLX44_RS16275 or HLX44_RS16275 or HLX44_RS16280 or HLX44_RS16310 or HLX44_RS16315 or HLX44_RS16870 or HLX44_RS16725 or HLX44_RS16790 or HLX44_RS17015 or HLX44_RS18380 or HLX44_RS18195 or HLX44_RS19465 or HLX44_RS19730 or HLX44_RS20545 or HLX44_RS21550 or HLX44_RS21890 or HLX44_RS21920 or HLX44_RS21925 or HLX44_RS21965 or HLX44_RS22855) and (HLX44_RS01940 or HLX44_RS01950 or HLX44_RS01950 or HLX44_RS01950 or HLX44_RS15970) and HLX44_RS04660 and (HLX44_RS08690 or HLX44_RS15015 or HLX44_RS15010) and HLX44_RS09360 and (HLX44_RS11060 or HLX44_RS16585 or HLX44_RS16355) and HLX44_RS14985 and HLX44_RS15980 and HLX44_RS21205 and HLX44_RS21200) or HLX44_RS06985.
- MNXM1102128 + MNXM1103691 -> MNXM1104890 + MNXM732617 in the cytosol_2. MNXR188970_c2_r, encoded by HLX44_RS01555 or HLX44_RS21700.
- MNXM1104890 + MNXM1103903 -> MNXM1102128 + MNXM1104136 in the cytosol_2. MNXR146701_c2, encoded by HLX44_RS00445 or HLX44_RS05085 or HLX44_RS04540 or HLX44_RS14085 or HLX44_RS14805 or HLX44_RS16870 or HLX44_RS19465 or HLX44_RS21550 or HLX44_RS22855.
- MNXM1102128 + MNXM741785 -> MNXM1104890 + MNXM4971 in the cytosol_2. MNXR108835_c2_r, encoded by HLX44_RS03845 or HLX44_RS04820.
- MNXM1 + MNXM1104890 + MNXM1107683 -> MNXM1102128 + MNXM737977 in the cytosol_2. MNXR147900_c2, encoded by HLX44_RS19720.
- MNXM1102128 + MNXM9851 -> MNXM1104890 + MNXM736913 in the cytosol_2. MNXR108836_c2_r, encoded by HLX44_RS22450.
- MNXM1104890 + MNXM733896 -> MNXM1102128 + MNXM1104601 in the cytosol_2. MNXR146703_c2, encoded by HLX44_RS06405 or HLX44_RS13920 or HLX44_RS13925 or HLX44_RS14795 or HLX44_RS14600.
- MNXM1102128 + MNXM1103684 -> MNXM1104890 + MNXM2673 in the cytosol_2. MNXR188972_c2_r, encoded by HLX44_RS06395 or HLX44_RS13930.
- MNXM1104890 + MNXM732617 -> MNXM1102128 + MNXM1103691 in the cytosol_2. MNXR188970_c2, encoded by HLX44_RS09510 or HLX44_RS15150.
- MNXM1102128 + MNXM739669 -> MNXM1104529 + MNXM732762 in the cytosol_2. MNXR151860_c2_r, encoded by HLX44_RS18080.
- MNXM1104529 -> MNXM1100890 in the cytosol_2. MNXR146642_c2, encoded by HLX44_RS05475.
- MNXM1100890 -> MNXM1104529 in the cytosol_2. MNXR146642_c2_r, encoded by HLX44_RS07815 and HLX44_RS07820.
- MNXM1104529 -> MNXM1101258 in the cytosol_2. MNXR151539_c2, encoded by HLX44_RS00675.
- H2O + MNXM1101258 -> MNXM1102128 + MNXM1105881 in the cytosol_2. MNXR152324_c2, encoded by HLX44_RS09930.
- MNXM1102128 + MNXM2843 -> MNXM1101258 + MNXM1101902 in the cytosol_2. MNXR151999_c2_r, encoded by HLX44_RS07470.
- MNXM1101258 + MNXM1101902 -> MNXM1102128 + MNXM2843 in the cytosol_2. MNXR151999_c2, encoded by HLX44_RS21305.
- MNXM1102128 + MNXM728115 -> MNXM1104529 + MNXM732171 in the cytosol_2. MNXR146661_c2_r, encoded by HLX44_RS20515.
- H2O + 2 MNXM8 + MNXM1104529 -> 3 MNXM1 + 2 MNXM10 + MNXM740283 in the cytosol_2. MNXR146927_c2, encoded by HLX44_RS03965.
- MNXM1 + MNXM10 + MNXM728591 -> MNXM8 + MNXM728540 in the cytosol_2. MNXR149066_c2, encoded by HLX44_RS04150 or HLX44_RS04220 or HLX44_RS09055 or HLX44_RS14605 or HLX44_RS14965 or HLX44_RS15980 or HLX44_RS19720 or HLX44_RS07790.
- MNXM1 + MNXM728540 + MNXM731940 -> MNXM13 + MNXM728595 + MNXM740696 in the cytosol_2. MNXR149073_c2, encoded by HLX44_RS04150 or HLX44_RS04220 or HLX44_RS09055 or HLX44_RS14605 or HLX44_RS14965 or HLX44_RS15980 or HLX44_RS19720 or HLX44_RS03590 or HLX44_RS20205.
- MNXM1 + MNXM738702 + MNXM728595 -> MNXM5 + MNXM728731 in the cytosol_2. MNXR152656_c2, encoded by HLX44_RS04150 or HLX44_RS04220 or HLX44_RS09055 or HLX44_RS14605 or HLX44_RS14965 or HLX44_RS15980 or HLX44_RS19720 or HLX44_RS03790 or HLX44_RS03785 or HLX44_RS13355 or HLX44_RS19760.
- MNXM5 + MNXM1108092 -> MNXM1 + MNXM738702 + MNXM75 in the cytosol_2. MNXR95726_c2, encoded by HLX44_RS18530.
- MNXM1 + MNXM738702 + MNXM735438 + MNXM164 -> H2O + MNXM5 + MNXM1137687 in the cytosol_2. MNXR195431_c2, encoded by HLX44_RS06720 or HLX44_RS09280.
- MNXM1 + MNXM10 + MNXM1137687 -> H2O + MNXM8 + MNXM2779 in the cytosol_2. MNXR195380_c2_r, encoded by HLX44_RS21040.
- H2O + MNXM8 + MNXM2779 -> MNXM1 + MNXM10 + MNXM1137687 in the cytosol_2. MNXR195380_c2, encoded by HLX44_RS08935.
- MNXM1 + MNXM10 + MNXM728716 -> MNXM8 + MNXM728621 in the cytosol_2. MNXR149056_c2, encoded by HLX44_RS04150 or HLX44_RS04220 or HLX44_RS09055 or HLX44_RS14605 or HLX44_RS14965 or HLX44_RS15980 or HLX44_RS19720 or HLX44_RS07790.
- MNXM1 + MNXM728621 + MNXM731940 -> MNXM13 + MNXM728611 + MNXM740696 in the cytosol_2. MNXR149063_c2, encoded by HLX44_RS15345.
- MNXM1 + MNXM738702 + MNXM728611 -> MNXM5 + MNXM725897 in the cytosol_2. MNXR152680_c2_r, encoded by HLX44_RS03360 or HLX44_RS17515 or HLX44_RS21635.
- MNXM5 + MNXM1105858 -> MNXM1 + MNXM738702 + MNXM1104491 in the cytosol_2. MNXR192434_c2, encoded by HLX44_RS06845.
- MNXM1 + MNXM738702 + MNXM1104491 -> MNXM5 + MNXM1105858 in the cytosol_2. MNXR192434_c2_r, encoded by HLX44_RS00800 and (HLX44_RS02480 or HLX44_RS10640 or HLX44_RS18100 or HLX44_RS19940).
- MNXM1105858 -> MNXM1107898 in the cytosol_2. MNXR191975_c2, encoded by HLX44_RS02040 or HLX44_RS04635 or HLX44_RS11260 or HLX44_RS11395 or HLX44_RS11525.
- MNXM37 + MNXM1107898 -> MNXM741173 + MNXM1104065 in the cytosol_2. MNXR144996_c2, no gene assigned.
- MNXM741173 + MNXM1104065 -> MNXM37 + MNXM1107898 in the cytosol_2. MNXR144996_c2_r, encoded by HLX44_RS14100.
- MNXM1101474 + MNXM1107898 -> MNXM1 + MNXM1102128 + MNXM1106095 in the cytosol_2. MNXR173115_c2, encoded by HLX44_RS02015.
- MNXM1102128 + MNXM13157 -> MNXM1104890 + MNXM3152 in the cytosol_2. MNXR110814_c2_r, encoded by HLX44_RS13565.
- MNXM1104890 + MNXM4971 -> MNXM1102128 + MNXM741785 in the cytosol_2. MNXR108835_c2, encoded by HLX44_RS15140.
- MNXM1102128 + MNXM741363 -> MNXM1104754 + MNXM738571 in the cytosol_2. MNXR147757_c2_r, encoded by HLX44_RS01075.
- MNXM1104754 -> MNXM1104702 in the cytosol_2. MNXR152254_c2_r, encoded by HLX44_RS07235 or HLX44_RS16805.
- H2O + MNXM1104702 -> 2 MNXM1 + MNXM1104823 + MNXM1106068 in the cytosol_2. MNXR152257_c2, encoded by HLX44_RS01260.
- MNXM1106068 -> MNXM1105858 in the cytosol_2. MNXR145962_c2, encoded by (HLX44_RS01235 or HLX44_RS18190) and HLX44_RS18185.
- MNXM1105858 -> MNXM1105856 in the cytosol_2. MNXR191107_c2, encoded by HLX44_RS16950.
- MNXM1105856 -> MNXM1107898 in the cytosol_2. MNXR191976_c2, no gene assigned.
- MNXM1103428 + MNXM1107898 -> MNXM1 + MNXM1104559 + MNXM1106095 in the cytosol_2. MNXR173116_c2, encoded by HLX44_RS13430 or HLX44_RS16650.
- H2O + MNXM1104559 -> 2 MNXM1 + MNXM9 + MNXM1101868 in the cytosol_2. MNXR189674_c2, encoded by HLX44_RS17530.
- H2O + MNXM1101868 -> MNXM1104518 in the cytosol_2. MNXR188247_c2, encoded by HLX44_RS09380.
- MNXM1104518 -> H2O + MNXM1101868 in the cytosol_2. MNXR188247_c2_r, encoded by HLX44_RS19535.
- H2O + MNXM8 + MNXM1101868 -> MNXM1 + MNXM10 + MNXM1104385 in the cytosol_2. MNXR188253_c2, encoded by HLX44_RS06845.
- MNXM1 + MNXM10 + MNXM733433 -> MNXM8 + MNXM728618 in the cytosol_2. MNXR149075_c2, encoded by HLX44_RS04150 or HLX44_RS04220 or HLX44_RS09055 or HLX44_RS14605 or HLX44_RS14965 or HLX44_RS15980 or HLX44_RS19720 or HLX44_RS07790.